output_orthofinder_from_UTI89 (PaulineGHG/aucomana): Entner-Doudoroff pathway II (non-phosphorylative)
Organism: an organism or community that the file does not name
4 reactions and 6 genes.

- D-glycerate + ATP => H+ + 2-phospho-D-glycerate + ADP in the cytosol. glycerate kinase 2, encoded by (ECIAI1_3272) or (ECIAI1_0516).
- 2-phospho-D-glycerate <=> H2O + phosphoenolpyruvate in the cytosol. enolase, encoded by ECIAI1_2887.
- H+ + phosphoenolpyruvate + ADP => pyruvate + ATP in the cytosol. pyruvate kinase I, encoded by (ECIAI1_1927) or (ECIAI1_1728).
- 2 an oxidized ferredoxin [iron-sulfur] cluster + pyruvate + coenzyme A <=> acetyl-CoA + CO2 + 2 a reduced ferredoxin [iron-sulfur] cluster + H+ in the cytosol. putative electron transport protein YccM, encoded by ECIAI1_1034.

Genes: ECIAI1_2887, ECIAI1_3272, ECIAI1_0516, ECIAI1_1927, ECIAI1_1728, ECIAI1_1034